EMBL GEMs Lactobacillus buchneri CD034: Glycerophospholipid metabolism
Organism: Lactobacillus buchneri CD034
59 reactions and 10 genes.
The model file names no subsystems; reactions are grouped by the subsystem or pathway that their identifiers have in BiGG, VMH, KEGG or MetaCyc, so a group may be only a fragment of its pathway.

- 2-Acyl-sn-glycero-3-phosphoethanolamine (n-C14:1) + ATP + Tetradecenoate (n-C14:1) => AMP + Phosphatidylethanolamine (ditetradec-7-enoyl, n-C14:1) + Diphosphate in the cytosol. 2-acyl-glycerophospho-ethanolamine acyltransferase (n-C14:1), no gene assigned.
- Acetol + H+ + NADH => (R)-Propane-1,2-diol + NAD+ in the cytosol. Aldose reductase (acetol), encoded by WP_014940718.1.
- 2-hexadec-9-enoyl-sn-glycerol 3-phosphate + H2O => Glycerol 3-phosphate + 2 H+ + Hexadecenoate (n-C16:1) in the cytosol. Lysophospholipase L2 (2-acylglycerophosphotidate, n-C16:1), no gene assigned.
- Dodecanoyl-ACP (n-C12:0ACP) + Glycerol 3-phosphate => 1-dodecanoyl-sn-glycerol 3-phosphate + Acyl carrier protein in the cytosol. Glycerol-3-phosphate acyltransferase (C12:0) (EC 2.3.1.15), encoded by WP_014939994.1.
- 1-dodecanoyl-sn-glycerol 3-phosphate + Dodecanoyl-ACP (n-C12:0ACP) => Acyl carrier protein + 1,2-didodecanoyl-sn-glycerol 3-phosphate in the cytosol. 1-tetradecanoyl-sn-glycerol 3-phosphate O-acyltransferase (n-C12:0) (EC 2.3.1.51), encoded by WP_014940591.1.
- CTP + H+ + 1,2-didodecanoyl-sn-glycerol 3-phosphate => CDP-1,2-didodecanoylglycerol + Diphosphate in the cytosol. CDP-diacylglycerol synthetase (n-C12:0) (EC 2.7.7.41), encoded by WP_014939855.1.
- CDP-1,2-didodecanoylglycerol + L-Serine => CMP + H+ + Phosphatidylserine (didodecanoyl, n-C12:0) in the cytosol. Phosphatidylserine syntase (n-C12:0) (EC 2.7.8.8), no gene assigned.
- H+ + Phosphatidylserine (didodecanoyl, n-C12:0) => CO2 + Phosphatidylethanolamine (didodecanoyl, n-C12:0) in the cytosol. Phosphatidylserine decarboxylase (n-C12:0) (EC 4.1.1.65), no gene assigned.
- Glycerol 3-phosphate + Myristoyl-ACP (n-C14:0ACP) => 1-tetradecanoyl-sn-glycerol 3-phosphate + Acyl carrier protein in the cytosol. Glycerol-3-phosphate acyltransferase (C14:0) (EC 2.3.1.15), encoded by WP_014939994.1.
- 1-tetradecanoyl-sn-glycerol 3-phosphate + Myristoyl-ACP (n-C14:0ACP) => Acyl carrier protein + 1,2-ditetradecanoyl-sn-glycerol 3-phosphate in the cytosol. 1-tetradecanoyl-sn-glycerol 3-phosphate O-acyltransferase (n-C14:0) (EC 2.3.1.51), encoded by WP_014940591.1.
- CTP + H+ + 1,2-ditetradecanoyl-sn-glycerol 3-phosphate => CDP-1,2-ditetradecanoylglycerol + Diphosphate in the cytosol. CDP-diacylglycerol synthetase (n-C14:0) (EC 2.7.7.41), encoded by WP_014939855.1.
- CDP-1,2-ditetradecanoylglycerol + L-Serine => CMP + H+ + Phosphatidylserine (ditetradecanoyl, n-C14:0) in the cytosol. Phosphatidylserine syntase (n-C14:0), no gene assigned.
- H+ + Phosphatidylserine (ditetradecanoyl, n-C14:0) => CO2 + Phosphatidylethanolamine (ditetradecanoyl, n-C14:0) in the cytosol. Phosphatidylserine decarboxylase (n-C14:0), no gene assigned.
- Glycerol 3-phosphate + Palmitoyl-ACP (n-C16:0ACP) => 1-hexadecanoyl-sn-glycerol 3-phosphate + Acyl carrier protein in the cytosol. Glycerol-3-phosphate acyltransferase (C16:0) (EC 2.3.1.15), encoded by WP_014939994.1.
- 1-hexadecanoyl-sn-glycerol 3-phosphate + Palmitoyl-ACP (n-C16:0ACP) => Acyl carrier protein + 1,2-dihexadecanoyl-sn-glycerol 3-phosphate in the cytosol. 1-hexadecanoyl-sn-glycerol 3-phosphate O-acyltransferase (n-C16:0) (EC 2.3.1.51), encoded by WP_014940591.1.
- CTP + H+ + 1,2-dihexadecanoyl-sn-glycerol 3-phosphate => CDP-1,2-dihexadecanoylglycerol + Diphosphate in the cytosol. CDP-diacylglycerol synthetase (n-C16:0) (EC 2.7.7.41), encoded by WP_014939855.1.
- CDP-1,2-dihexadecanoylglycerol + Glycerol 3-phosphate => CMP + H+ + Phosphatidylglycerophosphate (dihexadecanoyl, n-C16:0) in the cytosol. Phosphatidylglycerol synthase (n-C16:0) (EC 2.7.8.5), no gene assigned.
- H2O + Phosphatidylglycerophosphate (dihexadecanoyl, n-C16:0) => Phosphatidylglycerol (dihexadecanoyl, n-C16:0) + Phosphate in the cytosol. Phosphatidylglycerol phosphate phosphatase (n-C16:0) (EC 3.1.3.27), no gene assigned.
- Glycerol 3-phosphate + Cis-hexadec-9-enoyl-[acyl-carrier protein] (n-C16:1) => 1-hexadec-9-enoyl-sn-glycerol 3-phosphate + Acyl carrier protein in the cytosol. Glycerol-3-phosphate acyltransferase (C16:1) (EC 2.3.1.15), encoded by WP_014939994.1.
- 1-hexadec-9-enoyl-sn-glycerol 3-phosphate + Cis-hexadec-9-enoyl-[acyl-carrier protein] (n-C16:1) => Acyl carrier protein + 1,2-dihexadec-9-enoyl-sn-glycerol 3-phosphate in the cytosol. 1-hexadec-7-enoyl-sn-glycerol 3-phosphate O-acyltransferase (n-C16:1) (EC 2.3.1.51), encoded by WP_014940591.1.
- CTP + H+ + 1,2-dihexadec-9-enoyl-sn-glycerol 3-phosphate => CDP-1,2-dihexadec-9-enoylglycerol + Diphosphate in the cytosol. CDP-diacylglycerol synthetase (n-C16:1) (EC 2.7.7.41), encoded by WP_014939855.1.
- CDP-1,2-dihexadec-9-enoylglycerol + H2O => CMP + 2 H+ + 1,2-dihexadec-9-enoyl-sn-glycerol 3-phosphate in the cytosol. CDP-Diacylglycerol pyrophostatase (n-C16:1) (EC 3.6.1.26), no gene assigned.
- H2O + 1,2-dihexadec-9-enoyl-sn-glycerol 3-phosphate => 1,2-Diacyl-sn-glycerol (dihexadec-9-enoyl, n-C16:1) + Phosphate in the cytosol. Phosphatidate phosphatase (n-C16:1), no gene assigned.
- 1,2-Diacyl-sn-glycerol (dihexadec-9-enoyl, n-C16:1) + ATP => ADP + H+ + 1,2-dihexadec-9-enoyl-sn-glycerol 3-phosphate in the cytosol. Diacylglycerol kinase (n-C16:1), encoded by WP_014940315.1.
- CDP-1,2-dihexadec-9-enoylglycerol + L-Serine => CMP + H+ + Phosphatidylserine (dihexadec-9-enoyl, n-C16:1) in the cytosol. Phosphatidylserine syntase (n-C16:1) (EC 2.7.8.8), no gene assigned.
- H+ + Phosphatidylserine (dihexadec-9-enoyl, n-C16:1) => CO2 + Phosphatidylethanolamine (dihexadec-9enoyl, n-C16:1) in the cytosol. Phosphatidylserine decarboxylase (n-C16:1) (EC 4.1.1.65), no gene assigned.
- Glycerol 3-phosphate + Octadecanoyl-ACP (n-C18:0ACP) => 1-octadecanoyl-sn-glycerol 3-phosphate + Acyl carrier protein in the cytosol. Glycerol-3-phosphate acyltransferase (C18:0) (EC 2.3.1.15), encoded by WP_014939994.1.
- 1-octadecanoyl-sn-glycerol 3-phosphate + Octadecanoyl-ACP (n-C18:0ACP) => Acyl carrier protein + 1,2-dioctadecanoyl-sn-glycerol 3-phosphate in the cytosol. 1-octadecanoyl-sn-glycerol 3-phosphate O-acyltransferase (n-C18:0) (EC 2.3.1.51), encoded by WP_014940591.1.
- CTP + H+ + 1,2-dioctadecanoyl-sn-glycerol 3-phosphate => CDP-1,2-dioctadecanoylglycerol + Diphosphate in the cytosol. CDP-diacylglycerol synthetase (n-C18:0) (EC 2.7.7.41), encoded by WP_014939855.1.
- CDP-1,2-dioctadecanoylglycerol + L-Serine => CMP + H+ + Phosphatidylserine (dioctadecanoyl, n-C18:0) in the cytosol. Phosphatidylserine syntase (n-C18:0) (EC 2.7.8.8), no gene assigned.
- H+ + Phosphatidylserine (dioctadecanoyl, n-C18:0) => CO2 + Phosphatidylethanolamine (dioctadecanoyl, n-C18:0) in the cytosol. Phosphatidylserine decarboxylase (n-C18:0) (EC 4.1.1.65), no gene assigned.
- Glycerol 3-phosphate + Cis-octadec-11-enoyl-[acyl-carrier protein] (n-C18:1) => 1-octadec-11-enoyl-sn-glycerol 3-phosphate + Acyl carrier protein in the cytosol. Glycerol-3-phosphate acyltransferase (C18:1) (EC 2.3.1.15), encoded by WP_014939994.1.
- 1-octadec-11-enoyl-sn-glycerol 3-phosphate + Cis-octadec-11-enoyl-[acyl-carrier protein] (n-C18:1) => Acyl carrier protein + 1,2-dioctadec-11-enoyl-sn-glycerol 3-phosphate in the cytosol. 1-octadec-7-enoyl-sn-glycerol 3-phosphate O-acyltransferase (n-C18:1) (EC 2.3.1.51), encoded by WP_014940591.1.
- CTP + H+ + 1,2-dioctadec-11-enoyl-sn-glycerol 3-phosphate => CDP-1,2-dioctadec-11-enoylglycerol + Diphosphate in the cytosol. CDP-diacylglycerol synthetase (n-C18:1) (EC 2.7.7.41), encoded by WP_014939855.1.
- CDP-1,2-dioctadec-11-enoylglycerol + L-Serine => CMP + H+ + Phosphatidylserine (dioctadec-11-enoyl, n-C18:1) in the cytosol. Phosphatidylserine syntase (n-C18:1) (EC 2.7.8.8), no gene assigned.
- H+ + Phosphatidylserine (dioctadec-11-enoyl, n-C18:1) => CO2 + Phosphatidylethanolamine (dioctadec-11-enoyl, n-C18:1) in the cytosol. Phosphatidylserine decarboxylase (n-C18:1) (EC 4.1.1.65), no gene assigned.
- Glycerol 3-phosphate + NAD+ <=> Dihydroxyacetone phosphate + H+ + NADH in the cytosol. Glycerol-3-phosphate dehydrogenase (NAD) (EC 1.1.1.94), encoded by WP_014940126.1.
- 2-Acyl-sn-glycero-3-phosphoethanolamine (n-C12:0) + H2O => Dodecanoate (n-C12:0) + Sn-Glycero-3-phosphoethanolamine + H+ in the cytosol. Lysophospholipase L2 (2-acylglycerophosphoethanolamine, n-C12:0), no gene assigned.
- Sn-Glycero-3-phosphoethanolamine + H2O => Ethanolamine + Glycerol 3-phosphate + H+ in the cytosol. Glycerophosphodiester phosphodiesterase (Glycerophosphoethanolamine) (EC 3.1.4.46), encoded by WP_013726974.1 or WP_014939185.1 or WP_014940020.1 or WP_014940756.1.
- 2-Acyl-sn-glycero-3-phosphoethanolamine (n-C14:0) + H2O => Sn-Glycero-3-phosphoethanolamine + H+ + Tetradecanoate (n-C14:0) in the cytosol. Lysophospholipase L2 (2-acylglycerophosphoethanolamine, n-C14:0), no gene assigned.
- 2-Acyl-sn-glycero-3-phosphoethanolamine (n-C16:1) + H2O => Sn-Glycero-3-phosphoethanolamine + H+ + Hexadecenoate (n-C16:1) in the cytosol. Lysophospholipase L2 (2-acylglycerophosphoethanolamine, n-C16:1), no gene assigned.
- 2-Acyl-sn-glycero-3-phosphoethanolamine (n-C18:1) + H2O => Sn-Glycero-3-phosphoethanolamine + H+ + Octadecenoate (n-C18:1) in the cytosol. Lysophospholipase L2 (2-acylglycerophosphoethanolamine, n-C18:1), no gene assigned.
- 2-Acyl-sn-glycero-3-phosphoglycerol (n-C16:0) + H2O => Glycerophosphoglycerol + H+ + Hexadecanoate (n-C16:0) in the cytosol. Lysophospholipase L2 (2-acylglycerophosphoglycerol, n-C16:0), no gene assigned.
- Glycerophosphoglycerol + H2O => Glycerol + Glycerol 3-phosphate + H+ in the cytosol. Glycerophosphodiester phosphodiesterase (Glycerophosphoglycerol) (EC 3.1.4.46), encoded by WP_014939185.1 or WP_014940020.1 or WP_014940756.1.
- 2-Acyl-sn-glycero-3-phosphoethanolamine (n-C16:0) + ATP + Hexadecanoate (n-C16:0) => AMP + Phosphatidylethanolamine (dihexadecanoyl, n-C16:0) + Diphosphate in the cytosol. 2-acyl-glycerophospho-ethanolamine acyltransferase (n-C16:0) (EC 2.3.1.40), no gene assigned.
- H2O + 1,2-dihexadec-9-enoyl-sn-glycerol 3-phosphate => 2-hexadec-9-enoyl-sn-glycerol 3-phosphate + Hexadecenoate (n-C16:1) in the periplasm. Phospholipase A1 (phosphatidate, n-C16:1) (periplasm), no gene assigned.
- H2O + Phosphatidylethanolamine (didodecanoyl, n-C12:0) => 2-Acyl-sn-glycero-3-phosphoethanolamine (n-C12:0) + Dodecanoate (n-C12:0) + H+ in the periplasm. Phospholipase A1 (phosphatidylethanolamine, n-C12:0) (periplasm), no gene assigned.
- H2O + Phosphatidylethanolamine (ditetradecanoyl, n-C14:0) => 2-Acyl-sn-glycero-3-phosphoethanolamine (n-C14:0) + H+ + Tetradecanoate (n-C14:0) in the periplasm. Phospholipase A1 (phosphatidylethanolamine, n-C14:0) (periplasm), no gene assigned.
- H2O + Phosphatidylethanolamine (ditetradec-7-enoyl, n-C14:1) => 2-Acyl-sn-glycero-3-phosphoethanolamine (n-C14:1) + H+ + Tetradecenoate (n-C14:1) in the periplasm. Phospholipase A1 (phosphatidylethanolamine, n-C14:1) (periplasm), no gene assigned.
- H2O + Phosphatidylethanolamine (dihexadecanoyl, n-C16:0) => 2-Acyl-sn-glycero-3-phosphoethanolamine (n-C16:0) + H+ + Hexadecanoate (n-C16:0) in the periplasm. Phospholipase A1 (phosphatidylethanolamine, n-C16:0) (periplasm) (EC 3.1.1.32), no gene assigned.
- H2O + Phosphatidylethanolamine (dihexadec-9enoyl, n-C16:1) => 2-Acyl-sn-glycero-3-phosphoethanolamine (n-C16:1) + H+ + Hexadecenoate (n-C16:1) in the periplasm. Phospholipase A1 (phosphatidylethanolamine, n-C16:1) (periplasm), no gene assigned.
- H2O + Phosphatidylethanolamine (dioctadec-11-enoyl, n-C18:1) => 2-Acyl-sn-glycero-3-phosphoethanolamine (n-C18:1) + H+ + Octadecenoate (n-C18:1) in the periplasm. Phospholipase A1 (phosphatidylethanolamine, n-C18:1) (periplasm), no gene assigned.
- H2O + Phosphatidylglycerol (dihexadecanoyl, n-C16:0) => 2-Acyl-sn-glycero-3-phosphoglycerol (n-C16:0) + H+ + Hexadecanoate (n-C16:0) in the periplasm. Phospholipase A1 (phosphatidylglycerol, n-C16:0) (periplasm), no gene assigned.
- H2O + Phosphatidylethanolamine (dioctadecanoyl, n-C18:0) => 1-Acyl-sn-glycero-3-phosphoethanolamine (n-C18:0) + H+ + Octadecanoate (n-C18:0) in the periplasm. Phospholipase A2 (phosphatidylethanolamine, n-C18:0) (periplasm), no gene assigned.
- 1-Acyl-sn-glycero-3-phosphoethanolamine (n-C18:0) + H2O => Sn-Glycero-3-phosphoethanolamine + H+ + Octadecanoate (n-C18:0) in the periplasm. Lysophospholipase L1 (2-acylglycerophosphoethanolamine, n-C18:0) (periplasm), no gene assigned.
- H2O + Phosphatidylethanolamine (dioctadec-11-enoyl, n-C18:1) => 1-Acyl-sn-glycero-3-phosphoethanolamine (n-C18:1) + H+ + Octadecenoate (n-C18:1) in the periplasm. Phospholipase A2 (phosphatidylethanolamine, n-C18:1) (periplasm), no gene assigned.
- 1-Acyl-sn-glycero-3-phosphoethanolamine (n-C18:1) + H2O => Sn-Glycero-3-phosphoethanolamine + H+ + Octadecenoate (n-C18:1) in the periplasm. Lysophospholipase L1 (2-acylglycerophosphoethanolamine, n-C18:1) (periplasm), no gene assigned.
- 1,2-Diacyl-sn-glycerol (ditetradec-7-enoyl, n-C14:1) + ATP => ADP + H+ + 1,2-ditetradec-7-enoyl-sn-glycerol 3-phosphate in the cytosol. Diacylglycerol kinase (n-C14:1), encoded by WP_014940315.1.
- H2O + 1,2-ditetradec-7-enoyl-sn-glycerol 3-phosphate => 1,2-Diacyl-sn-glycerol (ditetradec-7-enoyl, n-C14:1) + Phosphate in the cytosol. Phosphatidate phosphatase (n-C14:1), no gene assigned.

Genes: WP_014940591.1, WP_014940718.1, WP_014940315.1, WP_014939855.1, WP_014939994.1, WP_014940126.1, WP_013726974.1, WP_014939185.1, WP_014940020.1, WP_014940756.1